Peptidoglycan biosynthesis in Acidovorax avenae (strain ATCC 19860 / DSM 7227 / JCM 20985 / NCPPB 1011)
Subsystem of Path2Models BMID000000141860, a genome-scale metabolic model of Acidovorax avenae (strain ATCC 19860 / DSM 7227 / JCM 20985 / NCPPB 1011). It holds 14 reactions and 10 genes.
The model assigns no subsystems; reactions are grouped by the KEGG pathway of their KEGG reaction, so a group may be only a fragment of its pathway. Arrows are two-way because the pipeline did not curate directions.

reaction | equation | compartment | EC | gene rule | PMID
MNXR5251_i: UDP-N-acetylmuramoyl-L-alanyl-D-glutamyl-meso-2,6-diaminoheptanedioate:D-alanyl-D-alanine ligase(ADP-forming) | H(+) + UDP-N-acetylmuramoyl-L-alanyl-D-glutamyl-6-carboxy-L-lysyl-D-alanyl-D-alanine + ADP + phosphate ⇌ UDP-N-acetylmuramoyl-L-alanyl-D-gamma-glutamyl-meso-2,6-diaminoheptanedioate(4-) + ATP + D-alanyl-D-alanine | intracellular | 6.3.2.10, 6.3.2.15 | ACAV_RS03645 | -
MNXR614_i: D-alanine:D-alanine ligase (ADP-forming) | H(+) + D-alanyl-D-alanine + ADP + phosphate ⇌ 2 D-alanine zwitterion + ATP | intracellular | 6.3.2.4 | ACAV_RS03675 | -
MNXR56012_i: UDP-N-acetylmuramoyl-L-alanyl-D-glutamyl-L-lysine:alanyl-D-alanine ligase (ADP-forming) | H(+) + ADP + UDP-N-acetyl-alpha-D-muramoyl-L-alanyl-gamma-D-glutamyl-L-lysyl-D-alanyl-D-alanine + phosphate ⇌ ATP + D-alanyl-D-alanine + UDP-N-acetylmuramoyl-L-alanyl-D-gamma-glutamyl-L-lysine(3-) | intracellular | 6.3.2.10 | ACAV_RS03645 | -
MNXR5186_i: UDP-N-acetylmuramoyl-L-alanyl-D-glutamate:(L)-meso-2,6-diaminoheptanedioate gamma-ligase (ADP-forming) | H(+) + UDP-N-acetylmuramoyl-L-alanyl-D-gamma-glutamyl-meso-2,6-diaminoheptanedioate(4-) + ADP + phosphate ⇌ ATP + meso-2,6-diaminopimelic acid dizwitterion + UDP-N-acetylmuramoyl-L-alanyl-D-glutamate(4-) | intracellular | 6.3.2.13 | ACAV_RS03640 | -
MNXR5205_i: UDP-N-acetylmuramoyl-L-alanine:D-glutamate ligase(ADP-forming) | H(+) + ADP + phosphate + UDP-N-acetylmuramoyl-L-alanyl-D-glutamate(4-) ⇌ UDP-N-acetylmuramoyl-L-alaninate(3-) + ATP + D-glutamate | intracellular | 6.3.2.9 | murD | -
MNXR55986_i: UDP-N-acetylmuramate:L-alanine ligase (ADP-forming) | H(+) + UDP-N-acetylmuramoyl-L-alaninate(3-) + ADP + phosphate ⇌ ATP + L-alanine zwitterion + UDP-N-acetyl-alpha-D-muramate | intracellular | 6.3.2.8 | murC | -
MNXR56251_i: UDP-N-acetylmuramate:NADP+ oxidoreductase | H(+) + NADH(2-) + UDP-N-acetyl-3-O-(1-carboxylatovinyl)-alpha-D-glucosamine ⇌ UDP-N-acetyl-alpha-D-muramate + NAD(+) | intracellular | 1.1.1.158 | murB | -
MNXR55988_i: UDP-N-acetylmuramate:NADP+ oxidoreductase | H(+) + UDP-N-acetyl-3-O-(1-carboxylatovinyl)-alpha-D-glucosamine + NADPH ⇌ NADP(+) + UDP-N-acetyl-alpha-D-muramate | intracellular | 1.1.1.158 | murB | -
MNXR56541_i: undecaprenyl-diphosphate phosphohydrolase | H2O + Undecaprenyl diphosphate ⇌ H(+) + ditrans,octacis-undecaprenyl phosphate + phosphate | intracellular | 3.6.1.27 | ACAV_RS15445 | -
MNXR59903_i: UDPMurAc(oyl-L-Ala-D-gamma-Glu-L-Lys-D-Ala-D-Ala):undecaprenyl-phosphate phospho-N-acetylmuramoyl-pentapeptide-transferase | undecaprenyldiphosphonato-N-acetylmuramoyl-L-alanyl-D-gamma-glutamyl-L-lysyl-D-alanyl-D-alanine + UMP(2-) ⇌ UDP-N-acetyl-alpha-D-muramoyl-L-alanyl-gamma-D-glutamyl-L-lysyl-D-alanyl-D-alanine + ditrans,octacis-undecaprenyl phosphate | intracellular | 2.7.8.13 | mraY | -
MNXR36199_i: UDP-N-acetylmuramoyl-L-alanyl-gamma-D-glutamyl-meso-2,6-diaminopimeloyl-D-alanyl-D-alanine:undecaprenyl-phosphate phospho-N-acetylmuramoyl-pentapeptide-transferase | UDP-N-acetylmuramoyl-L-alanyl-D-glutamyl-6-carboxy-L-lysyl-D-alanyl-D-alanine + ditrans,octacis-undecaprenyl phosphate ⇌ N-acetylmuramoyl-L-alanyl-D-glutamyl-meso-2,6-diaminopimelyl-D-alanyl-D-alanine-diphosphoundecaprenol + UMP(2-) | intracellular | 2.7.8.13 | mraY | -
MNXR55985_i: UDP-N-acetyl-D-glucosamine:undecaprenyl-diphospho-N-acetylmuramoyl-L-alanyl-gamma-D-glutamyl-meso-2,6-diaminopimeloyl-D-alanyl-D-alanine 4-beta-N-acetylglucosaminlytransferase | H(+) + N-acetylmuramoyl-L-alanyl-D-glutamyl-meso-2,6-diaminopimelyl-D-alanyl-D-alanine-diphosphoundecaprenyl-N-acetylglucosamine + UDP ⇌ N-acetylmuramoyl-L-alanyl-D-glutamyl-meso-2,6-diaminopimelyl-D-alanyl-D-alanine-diphosphoundecaprenol + UDP-N-acetyl-alpha-D-glucosamine(2-) | intracellular | 2.4.1.227 | murG | -
MNXR55980_i: Phosphoenolpyruvate:UDP-N-acetyl-D-glucosamine 1-carboxyvinyl-transferase | UDP-N-acetyl-alpha-D-glucosamine(2-) + phosphoenolpyruvate ⇌ UDP-N-acetyl-3-O-(1-carboxylatovinyl)-alpha-D-glucosamine + phosphate | intracellular | 2.5.1.7 | murA | -
MNXR55984_i: UDP-N-acetyl-D-glucosamine:N-acetyl-alpha-D-muramyl(oyl-L-Ala-gamma-D-Glu-L-Lys-D-Ala-D-Ala)-diphosphoundecaprenol 4-beta-N-acetylglucosaminlytransferase | H(+) + undecaprenyldiphosphonato-N-acetyl-(N-acetylglucosaminyl)muramoyl-L-alanyl-gamma-D-glutamyl-L-lysyl-D-alanyl-D-alanine + UDP ⇌ undecaprenyldiphosphonato-N-acetylmuramoyl-L-alanyl-D-gamma-glutamyl-L-lysyl-D-alanyl-D-alanine + UDP-N-acetyl-alpha-D-glucosamine(2-) | intracellular | 2.4.1.227 | murG | -